3-chlorocatechol degradation I (ortho) in an organism or community that the file does not name
Subsystem of MAGs_co_1157 (ParkinsonLab/ChickenGIT_modeling), a genome-scale metabolic model of an organism or community that the file does not name. It holds 3 reactions and 2 genes.

1. 3-oxoadipate:NAD+ oxidoreductase (rxn02141_c0), EC 1.3.1.32
   H+ + NADH + Maleylacetate → NAD + 3-Oxoadipate  (cytosol)
   Genes: MAGs_co_1157_fna1_36843_38258 or MAGs_co_1157_fna6_9766_11169
   KEGG R02988; MetaNetX MNXR107871

2. 3-oxoadipate:NADP+ oxidoreductase (rxn02142_c0), EC 1.3.1.32
   H+ + NADPH + Maleylacetate → NADP + 3-Oxoadipate  (cytosol)
   Genes: MAGs_co_1157_fna1_36843_38258 or MAGs_co_1157_fna6_9766_11169
   KEGG R02989; MetaNetX MNXR107872

3. maleylacetate reductase (rxn16086_c0), EC 1.3.1.32
   H+ + NADH + 5-Methylmaleylacetate → NAD + 2-Methyl-3-oxoadipate  (cytosol)
   Genes: MAGs_co_1157_fna1_36843_38258 or MAGs_co_1157_fna6_9766_11169